AGORA2 Salmonella enterica subsp enterica serovar Enteritidis str 2010K 2599: Glutamate metabolism
Organism: Salmonella enterica subsp enterica serovar Enteritidis str 2010K 2599
9 reactions and 13 genes.

1. glutamate racemase, EC 5.1.1.3
   D-Glutamate <-> L-glutamate  (cytosol)
   Genes: 1182758.3.3725.peg

2. L-Alanine Transaminase, EC 2.6.1.2
   2-Oxoglutarate + L-alanine <-> L-glutamate + Pyruvate  (cytosol)
   Genes: 1182758.3.2481.peg

3. Glutamine Synthetase, EC 6.3.1.2
   ATP + L-glutamate + Ammonium -> ADP + L-glutamine + H+ + phosphate  (cytosol)
   Genes: 1182758.3.3864_18.peg

4. glutaminase, EC 1.4.1.13, 1.4.7.1, 3.5.1.2, 3.5.1.38, 4.3.3.6, 6.3.4.2, 6.3.5.2, 6.3.5.4, 6.3.5.5
   L-glutamine + H2O -> L-glutamate + Ammonium  (cytosol)
   Genes: 1182758.3.1030.peg

5. L-Glutamate:NADP+ oxidoreductase (transaminating), EC 1.4.1.13
   2 L-glutamate + NADP+ <-> 2-Oxoglutarate + L-glutamine + H+ + NADPH  (cytosol)
   Genes: (YS1_RS0113120 or YS1_RS0118080 or YS1_RS0119740) and YS1_RS0118075

6. 4-aminobutyrate transaminase, EC 2.6.1.19
   4-Aminobutanoate + 2-Oxoglutarate -> L-glutamate + Succinic semialdehyde  (cytosol)
   Genes: YS1_RS0119310

7. glutamate synthase (NADH2), EC 1.4.1.13
   2-Oxoglutarate + L-glutamine + H+ + NADH -> 2 L-glutamate + NAD+  (cytosol)
   Genes: 1182758.3.2637_2.peg or 1182758.3.3659_1.peg or 1182758.3.3660_2.peg

8. 1-pyrroline-5-carboxylate dehydrogenase, EC 1.5.1.12
   1-Pyrroline-5-carboxylate + 2 H2O + NAD+ -> L-glutamate + H+ + NADH  (cytosol)
   Genes: YS1_RS0101565

9. 1-pyrroline-5-carboxylate dehydrogenase, EC 1.5.1.12
   L-Glutamate 5-semialdehyde + H2O + NAD+ -> L-glutamate + 2 H+ + NADH  (cytosol)
   Genes: YS1_RS0101565